Pathway: C5-Branched dibasic acid metabolism - Staphylococcus aureus subsp. aureus JH9 (MRSA/VISA)
KEGG pathway saj00660
Organism: Staphylococcus aureus subsp. aureus JH9 (MRSA/VISA) (Prokaryotes > Bacteria > Bacilli > Staphylococcus)
Projected from a reference pathway through KEGG orthologs, so not all of it need apply to this organism.
Class: Metabolism > Carbohydrate metabolism

## Isoleucine biosynthesis, pyruvate => 2-oxobutanoate (module M00535, partly present)
Step 1: Pyruvate => (R)-2-Methylmalate. Reaction R07399. No gene is listed for this step.
Step 2: (R)-2-Methylmalate <=> 2-Methylmaleate. (R)-2-Methylmalate <=> 2-Methylmaleate + H2O (R03896, EC 4.2.1.35). Catalysed by 3-isopropylmalate/(R)-2-methylmalate dehydratase large subunit: SaurJH9_2096; 3-isopropylmalate/(R)-2-methylmalate dehydratase small subunit: SaurJH9_2097.
Step 3: 2-Methylmaleate <=> D-erythro-3-Methylmalate. 2-Methylmaleate + H2O <=> D-erythro-3-Methylmalate (R03898, EC 4.2.1.35). Catalysed by 3-isopropylmalate/(R)-2-methylmalate dehydratase large subunit: SaurJH9_2096; 3-isopropylmalate/(R)-2-methylmalate dehydratase small subunit: SaurJH9_2097.
Step 4: D-erythro-3-Methylmalate <=> 2-Oxobutanoate. 2-Oxobutanoate + CO2 + NADH + H+ <=> D-erythro-3-Methylmalate + NAD+ (R00994, EC 1.1.1.85). Catalysed by 3-isopropylmalate dehydrogenase: SaurJH9_2095.

## Further reactions
- Pyruvate => (S)-2-Acetolactate. (S)-2-Acetolactate + CO2 <=> 2 Pyruvate (R00226, EC 2.2.1.6). Catalysed by acetolactate synthase I/II/III large subunit: SaurJH9_2091, SaurJH9_2237; acetolactate synthase I/III small subunit: SaurJH9_2092.
- (S)-2-Acetolactate => (R)-Acetoin. (S)-2-Acetolactate <=> (R)-Acetoin + CO2 (R02948, EC 4.1.1.5). Catalysed by acetolactate decarboxylase: SaurJH9_2236, SaurJH9_2623.
- Itaconate <=> Itaconyl-CoA. ATP + Itaconate + CoA <=> ADP + Orthophosphate + Itaconyl-CoA (R02404, EC 6.2.1.5). Catalysed by succinyl-CoA synthetase alpha subunit: SaurJH9_1305; succinyl-CoA synthetase beta subunit: SaurJH9_1304.

## Compounds on the reference map, across all species
Pyruvate; Acetyl-CoA; L-Glutamate; 2-Oxoglutarate; Acetate; Glyoxylate; Propanoyl-CoA; 2-Oxobutanoate; cis-Aconitate; Itaconate; Itaconyl-CoA; 4-Methylene-L-glutamate; (R)-Acetoin; (3S)-Citramalyl-CoA; 4-Methylene-L-glutamine; Mesaconate; 2-Methylmaleate; trans-Aconitate; (R)-2-Methylmalate; (S)-2-Methylmalate; 2-Hydroxyglutarate; Propanoyl phosphate; L-threo-3-Methylaspartate; (S)-2-Acetolactate; L-erythro-3-Methylmalyl-CoA; 2-Methylfumaryl-CoA; L-threo-3-Methylmalate; Methyloxaloacetate; D-threo-3-Methylmalate; D-erythro-3-Methylmalate; Parapyruvate; 4-Hydroxy-4-methylglutamate; 4-Methylene-2-oxoglutarate; 4-Methyl-L-glutamate; 2-Hydroxyparaconate

## Related pathways
- Glycolysis / Gluconeogenesis; Citrate cycle (TCA cycle); Alanine, aspartate and glutamate metabolism; Valine, leucine and isoleucine biosynthesis; Pyruvate metabolism; Propanoate metabolism; Nicotinate and nicotinamide metabolism
